Cardiolipin Biosynthesis CL(20:4(5Z,8Z,11Z,14Z)/20:4(5Z,8Z,11Z,14Z)/22:6(4Z,7Z,10Z,13Z,16Z,19Z)/16:0) (SMP0072147, PW073163)

Organism: Mus musculus
Category: Metabolite Pathway / Metabolic
Propagated by homology from SMP0029727

Steps:
1. NADH + Dihydroxyacetone phosphate + Hydrogen Ion => NAD + Glycerol 3-phosphate; catalysed by Glycerol-3-phosphate dehydrogenase [NAD(+)], cytoplasmic (Gpd1)
2. Arachidonyl-CoA + Glycerol 3-phosphate => Coenzyme A + LPA(20:4(5Z,8Z,11Z,14Z)/0:0); catalysed by Glycerol-3-phosphate acyltransferase 1, mitochondrial (Gpam)
3. LPA(20:4(5Z,8Z,11Z,14Z)/0:0) + Arachidonyl-CoA => Coenzyme A + PA(20:4(5Z,8Z,11Z,14Z)/20:4(5Z,8Z,11Z,14Z)); catalysed by 1-acyl-sn-glycerol-3-phosphate acyltransferase epsilon (Agpat5)
4. Transport: PA(20:4(5Z,8Z,11Z,14Z)/20:4(5Z,8Z,11Z,14Z)) [Mitochondrial Outer Membrane] => PA(20:4(5Z,8Z,11Z,14Z)/20:4(5Z,8Z,11Z,14Z)) [Mitochondrial Inner Membrane]
5. Cytidine triphosphate + PA(20:4(5Z,8Z,11Z,14Z)/20:4(5Z,8Z,11Z,14Z)) => Pyrophosphate + CDP-DG(20:4(5Z,8Z,11Z,14Z)/20:4(5Z,8Z,11Z,14Z)); catalysed by Phosphatidate cytidylyltransferase 2 (Cds2); EC 2.7.7.41
6. CDP-DG(20:4(5Z,8Z,11Z,14Z)/20:4(5Z,8Z,11Z,14Z)) + Glycerol 3-phosphate => Cytidine monophosphate + PGP(20:4(5Z,8Z,11Z,14Z)/20:4(5Z,8Z,11Z,14Z)); catalysed by CDP-diacylglycerol--glycerol-3-phosphate 3-phosphatidyltransferase, mitochondrial (Pgs1); EC 2.7.8.5
7. Water + PGP(20:4(5Z,8Z,11Z,14Z)/20:4(5Z,8Z,11Z,14Z)) => Phosphate + PG(20:4(5Z,8Z,11Z,14Z)/20:4(5Z,8Z,11Z,14Z)); catalysed by Phosphatidylglycerophosphatase and protein-tyrosine phosphatase 1 (Ptpmt1)
8. CDP-DG(22:6(4Z,7Z,10Z,13Z,16Z,19Z)/16:0) + PG(20:4(5Z,8Z,11Z,14Z)/20:4(5Z,8Z,11Z,14Z)) => Cytidine monophosphate + CL(20:4(5Z,8Z,11Z,14Z)/20:4(5Z,8Z,11Z,14Z)/22:6(4Z,7Z,10Z,13Z,16Z,19Z)/16:0); catalysed by Cardiolipin synthase (CMP-forming) (Crls1)

Linked pathways:
Glycolysis via Dihydroxyacetone phosphate

Proteins:
Glycerol-3-phosphate acyltransferase 1, mitochondrial (Gpam, Q61586); Phosphatidylglycerophosphatase and protein-tyrosine phosphatase 1 (Ptpmt1, Q66GT5); CDP-diacylglycerol--glycerol-3-phosphate 3-phosphatidyltransferase, mitochondrial (Pgs1, Q8BHF7); Phosphatidate cytidylyltransferase 2 (Cds2, Q99L43); 1-acyl-sn-glycerol-3-phosphate acyltransferase epsilon (Agpat5, Q9D1E8); Cardiolipin synthase (CMP-forming) (Crls1, Q80ZM8); Glycerol-3-phosphate dehydrogenase [NAD(+)], cytoplasmic (Gpd1, P13707)

Metabolites:
Arachidonyl-CoA; CDP-DG(20:4(5Z,8Z,11Z,14Z)/20:4(5Z,8Z,11Z,14Z)); CDP-DG(22:6(4Z,7Z,10Z,13Z,16Z,19Z)/16:0); CL(20:4(5Z,8Z,11Z,14Z)/20:4(5Z,8Z,11Z,14Z)/22:6(4Z,7Z,10Z,13Z,16Z,19Z)/16:0); Coenzyme A; Cytidine monophosphate; Cytidine triphosphate; Dihydroxyacetone phosphate; Glycerol 3-phosphate; Hydrogen Ion; LPA(20:4(5Z,8Z,11Z,14Z)/0:0); NAD; NADH; PA(20:4(5Z,8Z,11Z,14Z)/20:4(5Z,8Z,11Z,14Z)); PG(20:4(5Z,8Z,11Z,14Z)/20:4(5Z,8Z,11Z,14Z)); PGP(20:4(5Z,8Z,11Z,14Z)/20:4(5Z,8Z,11Z,14Z)); Phosphate; Pyrophosphate; Water

Description:
Cardiolipin (CL) is an important component of the inner mitochondrial membrane where it constitutes about 20% of the total lipid composition. It is essential for the optimal function of numerous enzymes that are involved in mitochondrial energy metabolism (Wikipedia). Cardiolipin biosynthesis occurs mainly in the mitochondria, but there also exists an alternative synthesis route for CDP-diacylglycerol that takes place in the endoplasmic reticulum. This second route may supplement this pathway. All membrane-localized enzymes are coloured dark green in the image. First, dihydroxyacetone phosphate (or glycerone phosphate) from glycolysis is used by the cytosolic enzyme glycerol-3-phosphate dehydrogenase [NAD(+)] to synthesize sn-glycerol 3-phosphate. Second, the mitochondrial outer membrane enzyme glycerol-3-phosphate acyltransferase esterifies an acyl-group to the sn-1 position of sn-glycerol 3-phosphate to form 1-acyl-sn-glycerol 3-phosphate (lysophosphatidic acid or LPA). Third, the enzyme 1-acyl-sn-glycerol-3-phosphate acyltransferase converts LPA into phosphatidic acid (PA or 1,2-diacyl-sn-glycerol 3-phosphate) by esterifying an acyl-group to the sn-2 position of the glycerol backbone. PA is then transferred to the inner mitochondrial membrane to continue cardiolipin synthesis. Fourth, magnesium-dependent phosphatidate cytidylyltransferase catalyzes the conversion of PA into CDP-diacylglycerol. Fifth, CDP-diacylglycerol--glycerol-3-phosphate 3-phosphatidyltransferase synthesizes phosphatidylglycerophosphate (PGP). Sixth, phosphatidylglycerophosphatase and protein-tyrosine phosphatase dephosphorylates PGP to form phosphatidylglycerol (PG). Last, cardiolipin synthase catalyzes the synthesis of cardiolipin by transferring a phosphatidyl group from a second CDP-diacylglycerol to PG. It requires a divalent metal cation cofactor.

References:
PMID 22409430